model_acaldus_new (ruirnunes/MicrobialCommunity): Spontaneous
Organism: an organism or community that the file does not name
127 reactions and 9 genes.

- Aldoifosfamide <-> Acrolein + Isophosphoramide mustard in the inside. Aldoifosfamide <=> Isophosphoramide mustard + Acrolein, no gene assigned.
- Aldophosphamide <-> Acrolein + Phosphoramide mustard in the inside. Aldophosphamide <=> Phosphoramide mustard + Acrolein, no gene assigned.
- H2O + 2-Aminobut-2-enoate <-> 2-Oxobutanoate + Ammonia in the inside. 2-Aminobut-2-enoate + H2O <=> 2-Oxobutanoate + Ammonia, no gene assigned.
- H2O + 2-Iminobutanoate <-> 2-Oxobutanoate + Ammonia in the inside. 2-Iminobutanoate + H2O <=> 2-Oxobutanoate + Ammonia (EC 3.5.99.10, 4.3.1.19), encoded by AEK57967.
- 7-(Dihydroxymethyl)bacteriochlorophyllide c <-> H2O + Bacteriochlorophyllide e in the inside. 7-(Dihydroxymethyl)bacteriochlorophyllide c <=> Bacteriochlorophyllide e + H2O (EC 1.17.98.2), no gene assigned.
- H2O + (9Z,15Z)-(13S)-12,13-Epoxyoctadeca-9,11,15-trienoic acid <-> 9-Hydroxy-12-oxo-10(E),15(Z)-octadecadienoic acid in the inside. (9Z,15Z)-(13S)-12,13-Epoxyoctadeca-9,11,15-trienoic acid + H2O <=> 9-Hydroxy-12-oxo-10(E),15(Z)-octadecadienoic acid, no gene assigned.
- 6alpha-Hydroxygermacra-1(10),4,11(13)-trien-12-oate <-> H2O + Costunolide in the inside. 6alpha-Hydroxygermacra-1(10),4,11(13)-trien-12-oate <=> Costunolide + H2O (EC 1.14.14.150), no gene assigned.
- 5-Oxo-1,2-campholide <-> [(1R)-2,2,3-Trimethyl-5-oxocyclopent-3-enyl]acetate in the inside. 5-Oxo-1,2-campholide <=> [(1R)-2,2,3-Trimethyl-5-oxocyclopent-3-enyl]acetate, no gene assigned.
- Abieta-7,13-dien-18,18-diol <-> H2O + Abietal in the inside. Abieta-7,13-dien-18,18-diol <=> Abietal + H2O (EC 1.14.14.145), no gene assigned.
- Tetrangomycin <-> H2O + Tetrangulol in the inside. Tetrangomycin <=> Tetrangulol + H2O, no gene assigned.
- 6alpha,8beta-Dihydroxygermacra-1(10),4,11(13)-trien-12-oate <-> H2O + Eupatolide in the inside. 6alpha,8beta-Dihydroxygermacra-1(10),4,11(13)-trien-12-oate <=> Eupatolide + H2O (EC 1.14.14.169), no gene assigned.
- 2,4,5-Trichloro-2,5-cyclohexadiene-1-ol <-> 2,5-Dichlorophenol + Hydrochloric acid in the inside. 2,4,5-Trichloro-2,5-cyclohexadiene-1-ol <=> 2,5-Dichlorophenol + Hydrochloric acid, no gene assigned.
- 2,4-Dichloro-2,5-dihydro-5-oxofuran-2-acetate <-> cis-2-Chloro-4-carboxymethylenebut-2-en-1,4-olide + Hydrochloric acid in the inside. 2,4-Dichloro-2,5-dihydro-5-oxofuran-2-acetate <=> cis-2-Chloro-4-carboxymethylenebut-2-en-1,4-olide + Hydrochloric acid, no gene assigned.
- 2-Chloro-2,5-dihydro-5-oxofuran-2-acetate <-> cis-4-Carboxymethylenebut-2-en-4-olide + Hydrochloric acid in the inside. 2-Chloro-2,5-dihydro-5-oxofuran-2-acetate <=> cis-4-Carboxymethylenebut-2-en-4-olide + Hydrochloric acid, no gene assigned.
- Hydrochloric acid + 1,2,4-Trichlorobenzene <-> 1,3,4,6-Tetrachloro-1,4-cyclohexadiene in the inside. 1,2,4-Trichlorobenzene + Hydrochloric acid <=> 1,3,4,6-Tetrachloro-1,4-cyclohexadiene, no gene assigned.
- H2O + 5-(N-Methyl-4,5-dihydro-1H-pyrrol-2-yl)pyridin-2-ol <-> 6-Hydroxypseudooxynicotine in the inside. 5-(N-Methyl-4,5-dihydro-1H-pyrrol-2-yl)pyridin-2-ol + H2O <=> 6-Hydroxypseudooxynicotine (EC 1.5.3.5, 1.5.3.6), no gene assigned.
- Ammonia + HCO3- <-> H2O + Carbamate in the inside. Ammonia + HCO3- <=> Carbamate + H2O (EC 2.7.2.2), no gene assigned.
- Carbamate <-> Ammonia + CO2 in the inside. Carbamate <=> Ammonia + CO2 (EC 4.2.1.104, 3.5.1.110), no gene assigned.
- Deacetylisoipecoside <-> Demethylisoalangiside in the inside. Deacetylisoipecoside <=> Demethylisoalangiside, no gene assigned.
- 6-Hydroxyprotopine <-> 2 H2O + Dihydrosanguinarine in the inside. 6-Hydroxyprotopine <=> Dihydrosanguinarine + 2 H2O, no gene assigned.
- 8alpha-Hydroxygermacra-1(10),4,11(13)-trien-12-oate <-> 8-epi-Inunolide + H2O in the inside. 8alpha-Hydroxygermacra-1(10),4,11(13)-trien-12-oate <=> 8-epi-Inunolide + H2O (EC 1.14.14.170), no gene assigned.
- 4-Carboxy-2-hydroxy-6-methoxy-6-oxohexa-2,4-dienoate <-> 2-Pyrone-4,6-dicarboxylate + Methanol in the inside. 4-Carboxy-2-hydroxy-6-methoxy-6-oxohexa-2,4-dienoate <=> 2-Pyrone-4,6-dicarboxylate + Methanol, no gene assigned.
- 2,4-Dihydroxycinnamoyl-CoA <-> Umbelliferone + CoA in the inside. 2,4-Dihydroxycinnamoyl-CoA <=> Umbelliferone + CoA, no gene assigned.
- Dehydroalanine <-> 2-Iminopropanoate in the inside. Dehydroalanine <=> 2-Iminopropanoate (EC 4.3.1.17), no gene assigned.
- H2O + 2-Iminopropanoate <-> Ammonia + Pyruvate in the inside. 2-Iminopropanoate + H2O <=> Pyruvate + Ammonia (EC 3.5.99.10, 4.3.1.17), no gene assigned.
- H2O + Dehydroalanine <-> Ammonia + Pyruvate in the inside. Dehydroalanine + H2O <=> Pyruvate + Ammonia, no gene assigned.
- H2O + (S)-2,3,4,5-Tetrahydropyridine-2-carboxylate <-> L-2-Aminoadipate 6-semialdehyde in the inside. (S)-2,3,4,5-Tetrahydropyridine-2-carboxylate + H2O <=> L-2-Aminoadipate 6-semialdehyde (EC 1.2.1.31, 1.4.1.18), no gene assigned.
- (2R,3R)-3-Methylglutamyl-5-semialdehyde-N6-lysine <-> H2O + L-Pyrrolysine in the inside. (2R,3R)-3-Methylglutamyl-5-semialdehyde-N6-lysine <=> L-Pyrrolysine + H2O, no gene assigned.
- (1R,2S)-Naphthalene 1,2-oxide <-> 1-Naphthol in the inside. (1R,2S)-Naphthalene 1,2-oxide <=> 1-Naphthol, no gene assigned.
- (1S,2R)-Naphthalene 1,2-oxide <-> 1-Naphthol in the inside. (1S,2R)-Naphthalene 1,2-oxide <=> 1-Naphthol, no gene assigned.
- H2O + H+ + 5-Hydroxyisourate <-> (R)(-)-Allantoin + CO2 in the inside. 5-Hydroxyisourate + H+ + H2O <=> (R)(-)-Allantoin + CO2, no gene assigned.
- (E)-Phenylacetaldoxime <-> (Z)-Phenylacetaldehyde oxime in the inside. (E)-Phenylacetaldoxime <=> (Z)-Phenylacetaldehyde oxime (EC 1.14.14.44), no gene assigned.
- Dopamine quinone <-> 2-Descarboxy-cyclo-dopa in the inside. Dopamine quinone <=> 2-Descarboxy-cyclo-dopa, no gene assigned.
- Betalamic acid + 2-Descarboxy-cyclo-dopa <-> H2O + 2-Descarboxy-betanidin in the inside. 2-Descarboxy-cyclo-dopa + Betalamic acid <=> 2-Descarboxy-betanidin + H2O, no gene assigned.
- C-13(2)-Carboxypyropheophorbide a <-> Pyropheophorbide a + CO2 in the inside. C-13(2)-Carboxypyropheophorbide a <=> Pyropheophorbide a + CO2 (EC 3.1.1.82), no gene assigned.
- Oxygen + (1R,6R)-1,4,5,5a,6,9-Hexahydrophenazine-1,6-dicarboxylate <-> (1R,10aS)-1,4,10,10a-Tetrahydrophenazine-1-carboxylate + Hydrogen peroxide + CO2 in the inside. (1R,6R)-1,4,5,5a,6,9-Hexahydrophenazine-1,6-dicarboxylate + Oxygen <=> (1R,10aS)-1,4,10,10a-Tetrahydrophenazine-1-carboxylate + Hydrogen peroxide + CO2, no gene assigned.
- (1R,10aS)-1,4,10,10a-Tetrahydrophenazine-1-carboxylate <-> (1R)-1,4,5,10-Tetrahydrophenazine-1-carboxylate in the inside. (1R,10aS)-1,4,10,10a-Tetrahydrophenazine-1-carboxylate <=> (1R)-1,4,5,10-Tetrahydrophenazine-1-carboxylate, no gene assigned.
- Oxygen + (1R)-1,4,5,10-Tetrahydrophenazine-1-carboxylate <-> 5,10-Dihydrophenazine + Hydrogen peroxide + CO2 in the inside. (1R)-1,4,5,10-Tetrahydrophenazine-1-carboxylate + Oxygen <=> 5,10-Dihydrophenazine + Hydrogen peroxide + CO2, no gene assigned.
- Oxygen + 5,10-Dihydrophenazine <-> Phenazine + Hydrogen peroxide in the inside. 5,10-Dihydrophenazine + Oxygen <=> Phenazine + Hydrogen peroxide, no gene assigned.
- 2-Aminomalonate semialdehyde <-> Aminoacetaldehyde + CO2 in the inside. 2-Aminomalonate semialdehyde <=> Aminoacetaldehyde + CO2 (EC 1.1.1.276, 1.1.1.387), no gene assigned.
- (E)-2-Methylpropanal oxime <-> (Z)-2-Methylpropanal oxime in the inside. (E)-2-Methylpropanal oxime <=> (Z)-2-Methylpropanal oxime (EC 1.14.14.41), no gene assigned.
- Deacetylipecoside <-> Demethylalangiside in the inside. Deacetylipecoside <=> Demethylalangiside, no gene assigned.
- H2O + H+ + 5-Hydroxyisourate <-> (S)-Allantoin + CO2 in the inside. 5-Hydroxyisourate + H+ + H2O <=> (S)-Allantoin + CO2, no gene assigned.
- Strictosidine aglycone <-> Dialdehyde in the inside. Strictosidine aglycone <=> Dialdehyde, no gene assigned.
- H+ + Dialdehyde <-> H2O + 4,21-Dehydrocorynantheine aldehyde in the inside. Dialdehyde + H+ <=> 4,21-Dehydrocorynantheine aldehyde + H2O, no gene assigned.
- 4,21-Dehydrocorynantheine aldehyde <-> 4,21-Dehydrogeissoschizine in the inside. 4,21-Dehydrocorynantheine aldehyde <=> 4,21-Dehydrogeissoschizine, no gene assigned.
- 4,21-Dehydrogeissoschizine <-> Cathenamine in the inside. 4,21-Dehydrogeissoschizine <=> Cathenamine, no gene assigned.
- 1,6,6-Trimethyl-2,7-dioxabicyclo[3.2.2]nonan-3-one <-> 4,5-Dihydro-5,5-dimethyl-4-(3-oxobutyl)furan-2(3H)-one in the inside. 1,6,6-Trimethyl-2,7-dioxabicyclo[3.2.2]nonan-3-one <=> 4,5-Dihydro-5,5-dimethyl-4-(3-oxobutyl)furan-2(3H)-one, no gene assigned.
- 1-(Methylnitrosoamino)-4-(3-pyridinyl)-1,4-butanediol <-> N-Nitrosomethanamine + 5-(3-Pyridyl)-2-hydroxytetrahydrofuran in the inside. 1-(Methylnitrosoamino)-4-(3-pyridinyl)-1,4-butanediol <=> 5-(3-Pyridyl)-2-hydroxytetrahydrofuran + N-Nitrosomethanamine, no gene assigned.
- 4-Hydroxy-4-(methylnitrosoamino)-1-(3-pyridinyl)-1-butanone <-> N-Nitrosomethanamine + 4-Oxo-1-(3-pyridyl)-1-butanone in the inside. 4-Hydroxy-4-(methylnitrosoamino)-1-(3-pyridinyl)-1-butanone <=> 4-Oxo-1-(3-pyridyl)-1-butanone + N-Nitrosomethanamine, no gene assigned.
- 2-Amino-3-oxo-4-phosphonooxybutyrate <-> 3-Amino-2-oxopropyl phosphate + CO2 in the inside. 2-Amino-3-oxo-4-phosphonooxybutyrate <=> 3-Amino-2-oxopropyl phosphate + CO2 (EC 1.1.1.262), encoded by AEK59487.
- (4R)-7-Hydroxy-4-isopropenyl-7-methyl-2-oxo-oxepanone <-> (3R)-3-Isopropenyl-6-oxoheptanoate in the inside. (4R)-7-Hydroxy-4-isopropenyl-7-methyl-2-oxo-oxepanone <=> (3R)-3-Isopropenyl-6-oxoheptanoate (EC 1.14.13.105), no gene assigned.
- H+ + NADH + (Z)-3-Ureidoacrylate peracid <-> H2O + NAD+ + Ureidoacrylate in the inside. (Z)-3-Ureidoacrylate peracid + NADH + H+ <=> Ureidoacrylate + NAD+ + H2O, no gene assigned.
- H+ + Chanoclavine-I aldehyde <-> H2O + 6,8-Dimethyl-6,7,8,9-tetradehydroergoline in the inside. Chanoclavine-I aldehyde + H+ <=> 6,8-Dimethyl-6,7,8,9-tetradehydroergoline + H2O, no gene assigned.
- H2O + Aurachin B <-> 3,4-Dihydroxy-2-methy-4-[(2E,6E)-farnesyl]-3,4-dihydroquinoline 1-oxide in the inside. Aurachin B + H2O <=> 3,4-Dihydroxy-2-methy-4-[(2E,6E)-farnesyl]-3,4-dihydroquinoline 1-oxide (EC 1.1.1.394), no gene assigned.
- L-Hydroxyarginine <-> H2O + Guanidine + (S)-1-Pyrroline-5-carboxylate in the inside. L-Hydroxyarginine <=> Guanidine + (S)-1-Pyrroline-5-carboxylate + H2O (EC 1.14.20.7), no gene assigned.
- 7-O-Acetylsalutaridinol <-> Acetate + Thebaine in the inside. 7-O-Acetylsalutaridinol <=> Thebaine + Acetate (EC 4.2.99.24), no gene assigned.
- 2-Aminobut-2-enoate <-> 2-Iminobutanoate in the inside. 2-Aminobut-2-enoate <=> 2-Iminobutanoate (EC 4.3.1.19), encoded by AEK57967.
- Aminoacetone + CO2 <-> L-2-Amino-3-oxobutanoic acid in the inside. Aminoacetone + CO2 <=> L-2-Amino-3-oxobutanoic acid (EC 1.1.1.381), encoded by AEK57519.
- (4S)-7-Hydroxy-4-isopropenyl-7-methyl-2-oxo-oxepanone <-> (3S)-3-Isopropenyl-6-oxoheptanoate in the inside. (4S)-7-Hydroxy-4-isopropenyl-7-methyl-2-oxo-oxepanone <=> (3S)-3-Isopropenyl-6-oxoheptanoate (EC 1.14.13.105), no gene assigned.
- (5aS)-5,5a-Dihydrophenazine-1,6-dicarboxylate <-> 5,10-Dihydrophenazine-1,6-dicarboxylate in the inside. (5aS)-5,5a-Dihydrophenazine-1,6-dicarboxylate <=> 5,10-Dihydrophenazine-1,6-dicarboxylate, no gene assigned.
- Oxygen + 5,10-Dihydrophenazine-1,6-dicarboxylate <-> Phenazine-1,6-dicarboxylic acid + Hydrogen peroxide in the inside. 5,10-Dihydrophenazine-1,6-dicarboxylate + Oxygen <=> Phenazine-1,6-dicarboxylic acid + Hydrogen peroxide, no gene assigned.
- H2O + 5-Formyl-2-furoate <-> 5-(Dihydroxymethyl)furan-2-carboxylate in the inside. 5-Formyl-2-furoate + H2O <=> 5-(Dihydroxymethyl)furan-2-carboxylate (EC 1.1.3.47), no gene assigned.
- 2,5-Diaminopyrimidine nucleoside triphosphate <-> 2,5-Diamino-6-(5'-triphosphoryl-3',4'-trihydroxy-2'-oxopentyl)-amino-4-oxopyrimidine in the inside. 2,5-Diaminopyrimidine nucleoside triphosphate <=> 2,5-Diamino-6-(5'-triphosphoryl-3',4'-trihydroxy-2'-oxopentyl)-amino-4-oxopyrimidine (EC 3.5.4.16), encoded by AEK58803.
- H2O + 7,8-Dihydroneopterin 3'-triphosphate <-> 2,5-Diamino-6-(5'-triphosphoryl-3',4'-trihydroxy-2'-oxopentyl)-amino-4-oxopyrimidine in the inside. 7,8-Dihydroneopterin 3'-triphosphate + H2O <=> 2,5-Diamino-6-(5'-triphosphoryl-3',4'-trihydroxy-2'-oxopentyl)-amino-4-oxopyrimidine (EC 3.5.4.16), encoded by AEK58803.
- H2O + S-Sulfinatoglutathione <-> Sulfite + Glutathione in the inside. S-Sulfinatoglutathione + H2O <=> Glutathione + Sulfite (EC 1.13.11.18), encoded by AEK59246.
- Selenodiglutathione + Glutathione <-> Glutathione disulfide + Glutathioselenol in the inside. Selenodiglutathione + Glutathione <=> Glutathioselenol + Glutathione disulfide, no gene assigned.
- 2 H+ + Selenite + 4 Glutathione <-> Glutathione disulfide + 3 H2O + Selenodiglutathione in the inside. Selenite + 4 Glutathione + 2 H+ <=> Selenodiglutathione + Glutathione disulfide + 3 H2O, no gene assigned.
- Indole-3-acetaldoxime N-oxide + Glutathione <-> H2O + S-[(E)-N-Hydroxy(indol-3-yl)acetimidoyl]-L-glutathione in the inside. Indole-3-acetaldoxime N-oxide + Glutathione <=> S-[(E)-N-Hydroxy(indol-3-yl)acetimidoyl]-L-glutathione + H2O (EC 1.14.14.45), no gene assigned.
- Formaldehyde + Glutathione <-> S-(Hydroxymethyl)glutathione in the inside. Glutathione + Formaldehyde <=> S-(Hydroxymethyl)glutathione (EC 4.4.1.22), no gene assigned.
- 1-aci-Nitro-2-phenylethane + Glutathione <-> H2O + S-[(Z)-N-Hydroxy(phenyl)acetimidoyl]-L-glutathione in the inside. 1-aci-Nitro-2-phenylethane + Glutathione <=> S-[(Z)-N-Hydroxy(phenyl)acetimidoyl]-L-glutathione + H2O (EC 1.14.14.45), no gene assigned.
- H2O + Furan-2,5-dicarbaldehyde <-> 5-(Dihydroxymethyl)furan-2-carbaldehyde in the inside. Furan-2,5-dicarbaldehyde + H2O <=> 5-(Dihydroxymethyl)furan-2-carbaldehyde (EC 1.1.3.47), no gene assigned.
- 4-Aminobutyraldehyde <-> H2O + 1-Pyrroline in the inside. 4-Aminobutyraldehyde <=> 1-Pyrroline + H2O (EC 2.6.1.82), encoded by AEK57956 or AEK59741.
- (10aS)-10,10a-Dihydrophenazine-1-carboxylate <-> 5,10-Dihydrophenazine-1-carboxylate in the inside. (10aS)-10,10a-Dihydrophenazine-1-carboxylate <=> 5,10-Dihydrophenazine-1-carboxylate, no gene assigned.
- Oxygen + 5,10-Dihydrophenazine-1-carboxylate <-> Phenazine-1-carboxylate + Hydrogen peroxide in the inside. 5,10-Dihydrophenazine-1-carboxylate + Oxygen <=> Phenazine-1-carboxylate + Hydrogen peroxide, no gene assigned.
- 2 Monodehydroascorbate <-> Ascorbate + Dehydroascorbate in the inside. 2 Monodehydroascorbate <=> Dehydroascorbate + Ascorbate (EC 1.11.1.11), no gene assigned.
- Ascorbate <-> L-xylo-Hexulonolactone in the inside. Ascorbate <=> L-xylo-Hexulonolactone (EC 1.1.3.8), no gene assigned.
- 2 Ferricytochrome c + Ascorbate <-> 2 H+ + 2 Ferrocytochrome c + Dehydroascorbate in the inside. Ascorbate + 2 Ferricytochrome c <=> Dehydroascorbate + 2 Ferrocytochrome c + 2 H+ (EC 1.3.2.3), no gene assigned.
- Oxygen + H+ + 2 Ferrocytochrome c + Nitroxyl <-> H2O + 2 Ferricytochrome c + Nitrite in the inside. Nitroxyl + 2 Ferrocytochrome c + Oxygen + H+ <=> Nitrite + 2 Ferricytochrome c + H2O (EC 1.7.3.6), no gene assigned.
- Trypanothione + Dehydroascorbate <-> Trypanothione disulfide + Ascorbate in the inside. Trypanothione + Dehydroascorbate <=> Trypanothione disulfide + Ascorbate, no gene assigned.
- Trypanothione + Tryparedoxin disulfide <-> Trypanothione disulfide + Tryparedoxin in the inside. Trypanothione + Tryparedoxin disulfide <=> Trypanothione disulfide + Tryparedoxin, no gene assigned.
- L-Dopachrome + 3,4-Dihydroxy-L-phenylalanine <-> 2-Carboxy-2,3-dihydro-5,6-dihydroxyindole + Dopaquinone in the inside. L-Dopachrome + 3,4-Dihydroxy-L-phenylalanine <=> 2-Carboxy-2,3-dihydro-5,6-dihydroxyindole + Dopaquinone, no gene assigned.
- Dopaquinone <-> 2-Carboxy-2,3-dihydro-5,6-dihydroxyindole in the inside. Dopaquinone <=> 2-Carboxy-2,3-dihydro-5,6-dihydroxyindole, no gene assigned.
- 2-Carboxy-2,3-dihydro-5,6-dihydroxyindole + Betalamic acid <-> H2O + Betanidin in the inside. 2-Carboxy-2,3-dihydro-5,6-dihydroxyindole + Betalamic acid <=> Betanidin + H2O, no gene assigned.
- Dopaxanthin quinone <-> Betanidin in the inside. Dopaxanthin quinone <=> Betanidin, no gene assigned.
- Oxygen + Liquiritigenin + [Reduced NADPH---hemoprotein reductase] <-> H2O + [Oxidized NADPH---hemoprotein reductase] + Licodione in the inside. Liquiritigenin + [Reduced NADPH---hemoprotein reductase] + Oxygen <=> Licodione + [Oxidized NADPH---hemoprotein reductase] + H2O (EC 1.14.14.162), no gene assigned.
- H2O + N-Methylmyosmine <-> Pseudooxynicotine in the inside. N-Methylmyosmine + H2O <=> Pseudooxynicotine, no gene assigned.
- 6-Hydroxyhexan-6-olide <-> Adipate semialdehyde in the inside. 6-Hydroxyhexan-6-olide <=> Adipate semialdehyde, no gene assigned.
- H2O + Iminoarginine <-> Ammonia + 5-Guanidino-2-oxopentanoate in the inside. Iminoarginine + H2O <=> 5-Guanidino-2-oxopentanoate + Ammonia (EC 1.4.99.6), no gene assigned.
- 4-[(Hydroxymethyl)nitrosoamino]-1-(3-pyridinyl)-1-butanone <-> Formaldehyde + 4-(Nitrosoamino)-1-(3-pyridinyl)-1-butanone in the inside. 4-[(Hydroxymethyl)nitrosoamino]-1-(3-pyridinyl)-1-butanone <=> 4-(Nitrosoamino)-1-(3-pyridinyl)-1-butanone + Formaldehyde, no gene assigned.
- alpha-[3-[(Hydroxymethyl)nitrosoamino]propyl]-3-pyridinemethanol <-> alpha-[3-(Nitrosoamino)propyl]-3-pyridinemethanol + Formaldehyde in the inside. alpha-[3-[(Hydroxymethyl)nitrosoamino]propyl]-3-pyridinemethanol <=> alpha-[3-(Nitrosoamino)propyl]-3-pyridinemethanol + Formaldehyde, no gene assigned.
- Formaldehyde + Mycothiol <-> S-(Hydroxymethyl)mycothiol in the inside. Formaldehyde + Mycothiol <=> S-(Hydroxymethyl)mycothiol, no gene assigned.
- Hydroxymethylbilane <-> H2O + Uroporphyrinogen I in the inside. Hydroxymethylbilane <=> Uroporphyrinogen I + H2O, no gene assigned.
- (13S,14R)-1,8-Dihydroxy-13-O-acetyl-N-methylcanadine <-> H+ + 4'-O-Desmethyl-3-O-acetylpapaveroxine in the inside. (13S,14R)-1,8-Dihydroxy-13-O-acetyl-N-methylcanadine <=> 4'-O-Desmethyl-3-O-acetylpapaveroxine + H+, no gene assigned.
- H+ + Dihydrochanoclavine-I aldehyde <-> H2O + 6,8-Dimethyl-6,7-didehydroergoline in the inside. Dihydrochanoclavine-I aldehyde + H+ <=> 6,8-Dimethyl-6,7-didehydroergoline + H2O, no gene assigned.
- L-Dopachrome <-> 5,6-Dihydroxyindole + CO2 in the inside. L-Dopachrome <=> 5,6-Dihydroxyindole + CO2, no gene assigned.
- Fumiquinazoline C <-> Fumiquinazoline D in the inside. Fumiquinazoline C <=> Fumiquinazoline D, no gene assigned.
- Bathorhodopsin <-> Lumirhodopsin in the inside. Bathorhodopsin <=> Lumirhodopsin, no gene assigned.
- Lumirhodopsin <-> Metarhodopsin in the inside. Lumirhodopsin <=> Metarhodopsin, no gene assigned.
- 6-Hydroxyferuloyl-CoA <-> Scopoletin + CoA in the inside. 6-Hydroxyferuloyl-CoA <=> Scopoletin + CoA, no gene assigned.
- 2,6-Dihydroxypseudooxynicotine <-> H2O + 2,6-Dihydroxy-N-methylmyosmine in the inside. 2,6-Dihydroxypseudooxynicotine <=> 2,6-Dihydroxy-N-methylmyosmine + H2O, no gene assigned.
- Trichloroethanol <-> Chloral in the inside. Trichloroethanol <=> Chloral, no gene assigned.
- dTDP-2,6-dideoxy-D-glycero-hex-2-enos-4-ulose <-> dTDP-3,4-dioxo-2,6-dideoxy-D-glucose in the inside. dTDP-2,6-dideoxy-D-glycero-hex-2-enos-4-ulose <=> dTDP-3,4-dioxo-2,6-dideoxy-D-glucose (EC 4.2.1.159), no gene assigned.
- [Sulfur-carrier protein]-Gly-NH-CH2-C(O)-S-L-cysteine <-> [Sulfur-carrier protein]-Gly-Gly-L-Cys in the inside. [Sulfur-carrier protein]-Gly-NH-CH2-C(O)-S-L-cysteine <=> [Sulfur-carrier protein]-Gly-Gly-L-Cys (EC 3.13.1.6), no gene assigned.
- 4-Methyl-2-oxopentanoate + CO2 <-> (2S)-2-Isopropyl-3-oxosuccinate in the inside. 4-Methyl-2-oxopentanoate + CO2 <=> (2S)-2-Isopropyl-3-oxosuccinate (EC 1.1.1.85), encoded by AEK58825.
- 9alpha-Hydroxyandrosta-1,4-diene-3,17-dione <-> 3-Hydroxy-9,10-secoandrosta-1,3,5(10)-triene-9,17-dione in the inside. 9alpha-Hydroxyandrosta-1,4-diene-3,17-dione <=> 3-Hydroxy-9,10-secoandrosta-1,3,5(10)-triene-9,17-dione, no gene assigned.
- 3alpha-Hydroxy-3,5-dihydromonacolin L acid <-> H2O + Monacolin L acid in the inside. 3alpha-Hydroxy-3,5-dihydromonacolin L acid <=> Monacolin L acid + H2O (EC 1.14.14.124), no gene assigned.
- 2 Oxygen + 2 2,3,6-Trihydroxypyridine <-> Blue pigment + 2 Hydrogen peroxide in the inside. 2 2,3,6-Trihydroxypyridine + 2 Oxygen <=> Blue pigment + 2 Hydrogen peroxide, no gene assigned.
- FMN-N5-oxide + NADH <-> H2O + H+ + NAD+ + FMN in the inside. FMN-N5-oxide + NADH <=> FMN + H2O + NAD+ + H+ (EC 1.14.14.22, 1.14.99.46), no gene assigned.
- (1R,2S)-Naphthalene 1,2-oxide <-> 2-Naphthol in the inside. (1R,2S)-Naphthalene 1,2-oxide <=> 2-Naphthol, no gene assigned.
- (1S,2R)-Naphthalene 1,2-oxide <-> 2-Naphthol in the inside. (1S,2R)-Naphthalene 1,2-oxide <=> 2-Naphthol, no gene assigned.
- Papaveroxine <-> Narcotine hemiacetal in the inside. Papaveroxine <=> Narcotine hemiacetal, no gene assigned.
- Epoxypheophorbide a + H2O <-> Red chlorophyll catabolite in the inside. Epoxypheophorbide a + H2O <=> Red chlorophyll catabolite (EC 1.14.15.17), no gene assigned.
- 4'-O-Desmethylpapaveroxine <-> Narcotoline hemiacetal in the inside. 4'-O-Desmethylpapaveroxine <=> Narcotoline hemiacetal, no gene assigned.
- 2-Succinylbenzoyl-CoA <-> Spirodilactone + CoA in the inside. 2-Succinylbenzoyl-CoA <=> Spirodilactone + CoA, no gene assigned.
- 16-Epivellosimine <-> Vellosimine in the inside. 16-Epivellosimine <=> Vellosimine, no gene assigned.
- 1-Carboxybiuret <-> CO2 + Biuret in the inside. 1-Carboxybiuret <=> Biuret + CO2, no gene assigned.
- 4,5-seco-Dopa <-> H2O + Betalamic acid in the inside. 4,5-seco-Dopa <=> Betalamic acid + H2O, no gene assigned.
- 3-Methoxytyramine + Betalamic acid <-> H2O + 3-Methoxytyramine-betaxanthin in the inside. 3-Methoxytyramine + Betalamic acid <=> 3-Methoxytyramine-betaxanthin + H2O, no gene assigned.
- cyclo-Dopa-glucuronylglucoside + Betalamic acid <-> H2O + Amaranthin in the inside. cyclo-Dopa-glucuronylglucoside + Betalamic acid <=> Amaranthin + H2O, no gene assigned.
- Betalamic acid + 3,4-Dihydroxy-L-phenylalanine <-> H2O + Dopaxanthin in the inside. 3,4-Dihydroxy-L-phenylalanine + Betalamic acid <=> Dopaxanthin + H2O, no gene assigned.
- Dopamine + Betalamic acid <-> H2O + Miraxanthin-V in the inside. Dopamine + Betalamic acid <=> Miraxanthin-V + H2O, no gene assigned.
- cyclo-Dopa 5-O-glucoside + Betalamic acid <-> H2O + Betanin in the inside. cyclo-Dopa 5-O-glucoside + Betalamic acid <=> Betanin + H2O, no gene assigned.
- L-Tyrosine + Betalamic acid <-> H2O + Portulacaxanthin II in the inside. L-Tyrosine + Betalamic acid <=> Portulacaxanthin II + H2O, no gene assigned.
- (E)-2-Methylbutanal oxime <-> (Z)-2-Methylbutanal oxime in the inside. (E)-2-Methylbutanal oxime <=> (Z)-2-Methylbutanal oxime (EC 1.14.14.41), no gene assigned.
- Oxygen + 4 4-Hydroxylamino-2,6-dinitrotoluene <-> 4 H2O + 2 2,2',6,6'-Tetranitro-4,4'-azoxytoluene in the inside. 4 4-Hydroxylamino-2,6-dinitrotoluene + Oxygen <=> 2 2,2',6,6'-Tetranitro-4,4'-azoxytoluene + 4 H2O, no gene assigned.
- H2O + Iminoglycine <-> Glyoxylate + Ammonia in the inside. Iminoglycine + H2O <=> Glyoxylate + Ammonia (EC 1.4.3.19), encoded by AEK57948.